Thiamine metabolism - Sphingorhabdus sp. SMR4y
KEGG pathway sfla00730
Organism: Sphingorhabdus sp. SMR4y (Prokaryotes > Bacteria > Alphaproteobacteria > Sphingorhabdus)
Derived from the reference map by orthology, which does not show that the pathway is active here.
Class: Metabolism > Metabolism of cofactors and vitamins

## Thiamine biosynthesis, prokaryotes, AIR (+ DXP/tyrosine) => TMP/TPP (module M00127, partly present)
Step 1: Sulfur-carrier protein => Adenylyl-[sulfur-carrier protein]. Reaction R07459. No gene is listed for this step.
Step 2: Adenylyl-[sulfur-carrier protein] => Thiocarboxy-[sulfur-carrier protein]. Reaction R07461. No gene is listed for this step.
Step 3: New starting compound: L-Tyrosine => Iminoglycine. Reaction R10246. No gene is listed for this step.
Step 4: 1-Deoxy-D-xylulose 5-phosphate + Iminoglycine + Thiocarboxy-[sulfur-carrier protein] => 2-[(2R,5Z)-2-Carboxy-4-methylthiazol-5(2H)-ylidene]ethyl phosphate. 1-Deoxy-D-xylulose 5-phosphate + Iminoglycine + Thiocarboxy-[sulfur-carrier protein] <=> 2-[(2R,5Z)-2-Carboxy-4-methylthiazol-5(2H)-ylidene]ethyl phosphate + Sulfur-carrier protein + 2 H2O (R10247, EC 2.8.1.10). Catalysed by thiazole synthase: thiG (SPHFLASMR4Y_02644).
Step 5: 2-[(2R,5Z)-2-Carboxy-4-methylthiazol-5(2H)-ylidene]ethyl phosphate => 2-(2-Carboxy-4-methylthiazol-5-yl)ethyl phosphate. Reaction R09977. No gene is listed for this step.
Step 6: New starting compound: Aminoimidazole ribotide => 4-Amino-2-methyl-5-(phosphooxymethyl)pyrimidine. Aminoimidazole ribotide + S-Adenosyl-L-methionine <=> 4-Amino-2-methyl-5-(phosphooxymethyl)pyrimidine + 5'-Deoxyadenosine + L-Methionine + Formate + CO (R03472, EC 4.1.99.17). Catalysed by phosphomethylpyrimidine synthase: thiC (SPHFLASMR4Y_00474).
Step 7: 4-Amino-2-methyl-5-(phosphooxymethyl)pyrimidine => 4-Amino-5-hydroxymethyl-2-methylpyrimidine diphosphate. ATP + 4-Amino-2-methyl-5-(phosphooxymethyl)pyrimidine <=> ADP + 4-Amino-5-hydroxymethyl-2-methylpyrimidine diphosphate (R04509, EC 2.7.4.7). Catalysed by hydroxymethylpyrimidine/phosphomethylpyrimidine kinase: thiD (SPHFLASMR4Y_00637).
Step 8: 4-Amino-5-hydroxymethyl-2-methylpyrimidine diphosphate + 2-(2-Carboxy-4-methylthiazol-5-yl)ethyl phosphate => Thiamin monophosphate. 4-Amino-5-hydroxymethyl-2-methylpyrimidine diphosphate + 2-(2-Carboxy-4-methylthiazol-5-yl)ethyl phosphate <=> Thiamin monophosphate + Diphosphate + CO2 (R10712, EC 2.5.1.3). Catalysed by thiamine-phosphate pyrophosphorylase: thiE (SPHFLASMR4Y_01129).
Step 9: Thiamin monophosphate => Thiamin diphosphate. ATP + Thiamin monophosphate <=> ADP + Thiamin diphosphate (R00617, EC 2.7.4.16). Catalysed by thiamine-monophosphate kinase: thiL (SPHFLASMR4Y_00035).

## Thiamine salvage pathway, HMP/HET => TMP (module M00899, partly present)
Step 1: 5-(2-Hydroxyethyl)-4-methylthiazole => 4-Methyl-5-(2-phosphooxyethyl)thiazole. Reaction R04448. No gene is listed for this step.
Step 2: New starting compound: 4-Amino-5-hydroxymethyl-2-methylpyrimidine => 4-Amino-2-methyl-5-(phosphooxymethyl)pyrimidine. ATP + 4-Amino-5-hydroxymethyl-2-methylpyrimidine <=> ADP + 4-Amino-2-methyl-5-(phosphooxymethyl)pyrimidine (R03471, EC 2.7.1.49). Catalysed by hydroxymethylpyrimidine/phosphomethylpyrimidine kinase: thiD.
Step 3: 4-Amino-2-methyl-5-(phosphooxymethyl)pyrimidine => 4-Amino-5-hydroxymethyl-2-methylpyrimidine diphosphate. Reaction R04509 (thiD), as in step 7 of module M00127.
Step 4: 4-Amino-5-hydroxymethyl-2-methylpyrimidine diphosphate + 4-Methyl-5-(2-phosphooxyethyl)thiazole => Thiamin monophosphate. 4-Amino-5-hydroxymethyl-2-methylpyrimidine diphosphate + 4-Methyl-5-(2-phosphooxyethyl)thiazole <=> Diphosphate + Thiamin monophosphate (R03223, EC 2.5.1.3). Catalysed by thiamine-phosphate pyrophosphorylase: thiE.

## Further reactions
Thiamin diphosphate => Thiamin triphosphate. Thiamin diphosphate + ADP <=> Thiamin triphosphate + AMP (R11319, EC 2.7.4.3). Catalysed by adenylate kinase: adk (SPHFLASMR4Y_01415).
D-Glyceraldehyde 3-phosphate + Pyruvate => 1-Deoxy-D-xylulose 5-phosphate. Pyruvate + D-Glyceraldehyde 3-phosphate <=> 1-Deoxy-D-xylulose 5-phosphate + CO2 (R05636, EC 2.2.1.7). Catalysed by 1-deoxy-D-xylulose-5-phosphate synthase: dxs (SPHFLASMR4Y_02206).
[Enzyme]-cysteine + L-Cysteine => [Enzyme]-S-sulfanylcysteine. [Enzyme]-cysteine + L-Cysteine <=> [Enzyme]-S-sulfanylcysteine + L-Alanine (R07460, EC 2.8.1.7). Catalysed by cysteine desulfurase: iscS (SPHFLASMR4Y_00959), iscS (SPHFLASMR4Y_00960).
